Biosynthesis of secondary metabolites - Ascochyta rabiei (part 2 of 3)
KEGG pathway arab01110
Organism: Ascochyta rabiei (Eukaryotes > Fungi > Ascomycetes > Dothideomycetes)
Projected from a reference pathway through KEGG orthologs, so not all of it need apply to this organism.

## Ornithine-ammonia cycle (module M00978, partly present)
5. N-(L-Arginino)succinate <=> L-Arginine. N-(L-Arginino)succinate <=> Fumarate + L-Arginine (R01086, EC 4.3.2.1). Catalysed by argininosuccinate lyase: EKO05_0006675.
6. L-Arginine <=> CO2 + Ammonia. Reaction R13308. No gene is listed for this step.

## Fusarinine C biosynthesis, ornithine => fusarinine C (module M01071, partly present)
1. (R)-Mevalonate <=> Mevalonyl-CoA (R13751). Catalysed by mevalonyl-CoA ligase: EKO05_0005865.
2. Mevalonyl-CoA => Anhydromevalonyl-CoA. Reaction R13752. No gene is listed for this step.
3. New starting compound: L-Ornithine => N5-Hydroxy-L-ornithine. L-Ornithine + NADH + H+ + Oxygen <=> N5-Hydroxy-L-ornithine + NAD+ + H2O (R10790, EC 1.14.13.196). Catalysed by L-ornithine N5-monooxygenase: EKO05_0004673, EKO05_0005863. Alternatively: Reaction R10789 (EKO05_0004673, EKO05_0005863), as in step 1 of module M01070.
4. Anhydromevalonyl-CoA + N5-Hydroxy-L-ornithine => N5-Anhydromevalonyl-N5-hydroxy-L-ornithine. N5-Hydroxy-L-ornithine + Anhydromevalonyl-CoA <=> N5-Anhydromevalonyl-N5-hydroxy-L-ornithine + CoA (R13753, EC 2.3.1.-). Catalysed by N5-hydroxy-L-ornithine N5-transacylase: EKO05_0005864.
5. N5-Anhydromevalonyl-N5-hydroxy-L-ornithine => Fusarinine C. 3 N5-Anhydromevalonyl-N5-hydroxy-L-ornithine <=> Fusarinine C (R13754). Catalysed by fusarinine C synthase: EKO05_0005860.

## Further reactions
* Cycloartenol <=> 24-Methylidenecycloartanol. Cycloartenol + S-Adenosyl-L-methionine <=> 24-Methylidenecycloartanol + S-Adenosyl-L-homocysteine (R07481, EC 2.1.1.41). Catalysed by sterol 24-C-methyltransferase: EKO05_0005085.
* Obtusifoliol <=> 4alpha-Methyl-5alpha-ergosta-8,14,24(28)-trien-3beta-ol. Obtusifoliol + 3 [Reduced NADPH---hemoprotein reductase] + 3 Oxygen <=> 4alpha-Methyl-5alpha-ergosta-8,14,24(28)-trien-3beta-ol + Formate + 3 [Oxidized NADPH---hemoprotein reductase] + 4 H2O (R05731, EC 1.14.14.154). Catalysed by sterol 14alpha-demethylase: EKO05_0008104.
* 4alpha-Methyl-5alpha-ergosta-8,14,24(28)-trien-3beta-ol <=> 4alpha-Methylfecosterol. 4alpha-Methyl-5alpha-ergosta-8,14,24(28)-trien-3beta-ol + NADPH + H+ <=> 4alpha-Methylfecosterol + NADP+ (R07483, EC 1.3.1.70). Catalysed by Delta14-sterol reductase: EKO05_0008809.
* 4alpha-Methylfecosterol <=> 24-Methylenelophenol (R07484, EC 5.3.3.5). Catalysed by cholestenol Delta-isomerase: EKO05_0006764.
* Delta7-Avenasterol <=> 5-Dehydroavenasterol. Delta7-Avenasterol + 2 Ferrocytochrome b5 + Oxygen + 2 H+ <=> 5-Dehydroavenasterol + 2 Ferricytochrome b5 + 2 H2O (R07486, EC 1.14.19.20). Catalysed by Delta7-sterol 5-desaturase: EKO05_0003036, EKO05_0003671.
* Norsolorinic acid <=> (1'S)-Averantin. (1'S)-Averantin + NADP+ <=> Norsolorinic acid + NADPH + H+ (R10309, EC 1.1.1.349). Catalysed by norsolorinic acid ketoreductase: EKO05_0010085.
* (1'S,5'S)-5'-Hydroxyaverantin <=> 5'-Oxoaverantin. (1'S,5'S)-5'-Hydroxyaverantin + NAD+ <=> 5'-Oxoaverantin + NADH + H+ (R10310, EC 1.1.1.352). Catalysed by 5'-hydroxyaverantin dehydrogenase: EKO05_0011495.
* (1'S,5'R)-5'-Hydroxyaverantin <=> 5'-Oxoaverantin. (1'S,5'R)-5'-Hydroxyaverantin + NAD+ <=> 5'-Oxoaverantin + NADH + H+ (R10311, EC 1.1.1.352). Catalysed by 5'-hydroxyaverantin dehydrogenase: EKO05_0011495.
* 1'-Hydroxyversicolorone <=> Versiconal hemiacetal acetate. 1'-Hydroxyversicolorone + NADPH + H+ + Oxygen <=> Versiconal hemiacetal acetate + NADP+ + H2O (R10477). Catalysed by hydroxyversicolorone monooxygenase: EKO05_0010778.
* 6-Demethylsterigmatocystin <=> Sterigmatocystin. S-Adenosyl-L-methionine + 6-Demethylsterigmatocystin <=> S-Adenosyl-L-homocysteine + Sterigmatocystin (R03112, EC 2.1.1.109). Catalysed by demethylsterigmatocystin 6-O-methyltransferase: EKO05_0004734.
* OPC8-CoA <=> trans-2-Enoyl-OPC8-CoA. OPC8-CoA + FAD <=> trans-2-Enoyl-OPC8-CoA + FADH2 (R07888, EC 1.3.3.6). Catalysed by acyl-CoA oxidase: EKO05_0007160.
* 3-Oxo-OPC8-CoA <=> OPC6-CoA. OPC6-CoA + Acetyl-CoA <=> CoA + 3-Oxo-OPC8-CoA (R07891, EC 2.3.1.16). Catalysed by acetyl-CoA acyltransferase 1: EKO05_0000684, EKO05_0005022, EKO05_0005721, EKO05_0006631.
* OPC6-CoA <=> trans-2-Enoyl-OPC6-CoA. OPC6-CoA + FAD <=> trans-2-Enoyl-OPC6-CoA + FADH2 (R07892, EC 1.3.3.6). Catalysed by acyl-CoA oxidase: EKO05_0007160.
* 3-Oxo-OPC6-CoA <=> OPC4-CoA. OPC4-CoA + Acetyl-CoA <=> CoA + 3-Oxo-OPC6-CoA (R07895, EC 2.3.1.16). Catalysed by acetyl-CoA acyltransferase 1: EKO05_0000684, EKO05_0005022, EKO05_0005721, EKO05_0006631.
* OPC4-CoA <=> trans-2-Enoyl-OPC4-CoA. OPC4-CoA + FAD <=> trans-2-Enoyl-OPC4-CoA + FADH2 (R07896, EC 1.3.3.6). Catalysed by acyl-CoA oxidase: EKO05_0007160.
* 3-Oxo-OPC4-CoA <=> (+)-7-Isojasmonic acid CoA. (+)-7-Isojasmonic acid CoA + Acetyl-CoA <=> CoA + 3-Oxo-OPC4-CoA (R07899, EC 2.3.1.16). Catalysed by acetyl-CoA acyltransferase 1: EKO05_0000684, EKO05_0005022, EKO05_0005721, EKO05_0006631.
* 4-Coumarate <=> p-Coumaroyl-CoA. ATP + 4-Coumarate + CoA <=> AMP + Diphosphate + p-Coumaroyl-CoA (R01616, EC 6.2.1.12). Catalysed by 4-coumarate--CoA ligase: EKO05_0000312, EKO05_0007834.
* L-Glutamate <=> L-Glutamyl-tRNA(Glu). tRNA(Glu) + L-Glutamate + ATP <=> L-Glutamyl-tRNA(Glu) + Diphosphate + AMP (R05578, EC 6.1.1.17). Catalysed by glutamyl-tRNA synthetase: EKO05_0007708, EKO05_0010156.
* 4-Hydroxybenzoate + all-trans-Polyprenyl diphosphate <=> 4-Hydroxy-3-polyprenylbenzoate. all-trans-Polyprenyl diphosphate + 4-Hydroxybenzoate <=> 4-Hydroxy-3-polyprenylbenzoate + Diphosphate (R05000, EC 2.5.1.39). Catalysed by 4-hydroxybenzoate polyprenyltransferase: EKO05_0007400.
* 2-Methoxy-6-all-trans-polyprenyl-1,4-benzoquinol <=> 5-Methoxy-2-methyl-3-(all-trans-polyprenyl)benzene-1,4-diol. S-Adenosyl-L-methionine + 2-Methoxy-6-all-trans-polyprenyl-1,4-benzoquinol <=> S-Adenosyl-L-homocysteine + 5-Methoxy-2-methyl-3-(all-trans-polyprenyl)benzene-1,4-diol (R09737, EC 2.1.1.201). Catalysed by 2-methoxy-6-polyprenyl-1,4-benzoquinol methylase: EKO05_0005596.
* D-Fructose 6-phosphate <=> D-Mannose 6-phosphate. D-Mannose 6-phosphate <=> D-Fructose 6-phosphate (R00772, EC 5.3.1.8). Catalysed by mannose-6-phosphate isomerase: EKO05_0006470, EKO05_0007634.
* D-Mannose 6-phosphate <=> D-Mannose 1-phosphate (R01818, EC 5.4.2.8). Catalysed by phosphomannomutase: EKO05_0008311.
* D-Mannose 1-phosphate <=> GDP-mannose. GTP + D-Mannose 1-phosphate <=> Diphosphate + GDP-mannose (R00885, EC 2.7.7.13). Catalysed by mannose-1-phosphate guanylyltransferase: EKO05_0005604, EKO05_0005903.
* L-Methionine <=> S-Adenosyl-L-methionine. Orthophosphate + Diphosphate + S-Adenosyl-L-methionine <=> ATP + L-Methionine + H2O (R00177, EC 2.5.1.6). Catalysed by S-adenosylmethionine synthetase: EKO05_0001050.
* L-Tryptophan <=> Tryptamine. L-Tryptophan <=> Tryptamine + CO2 (R00685, EC 4.1.1.105, 4.1.1.28). Catalysed by aromatic-L-amino-acid/L-tryptophan decarboxylase: EKO05_0007650.
* Amylose <=> Starch (R02110, EC 2.4.1.18). Catalysed by 1,4-alpha-glucan branching enzyme: EKO05_0008740.
* Lycopene <=> gamma-Carotene (R05341, EC 5.5.1.19). Catalysed by 15-cis-phytoene synthase / lycopene beta-cyclase: EKO05_0004488.
* gamma-Carotene <=> beta-Carotene (R03824, EC 5.5.1.19). Catalysed by 15-cis-phytoene synthase / lycopene beta-cyclase: EKO05_0004488.
* Malonyl-CoA <=> 6-Methylsalicylate. Acetyl-CoA + 3 Malonyl-CoA + NADPH + H+ <=> 6-Methylsalicylate + 4 CoA + 3 CO2 + NADP+ + H2O (R07253, EC 2.3.1.165). Catalysed by 6-methylsalicylic acid synthase: EKO05_0002750.
* L-Arogenate <=> L-Phenylalanine. L-Arogenate <=> L-Phenylalanine + H2O + CO2 (R00691, EC 4.2.1.51). Catalysed by prephenate dehydratase: EKO05_0003107.
* O-Acetyl-L-serine + Hydrogen sulfide <=> L-Cysteine. O-Acetyl-L-serine + Hydrogen sulfide <=> L-Cysteine + Acetate (R00897, EC 2.5.1.47). Catalysed by cysteine synthase: EKO05_0002302, EKO05_0010084; O-acetylhomoserine/O-acetylserine sulfhydrylase: EKO05_0008581.
* 3-Dehydroshikimate <=> 3,4-Dihydroxybenzoate. 3-Dehydroshikimate <=> 3,4-Dihydroxybenzoate + H2O (R01627, EC 4.2.1.118). Catalysed by 3-dehydroshikimate dehydratase: EKO05_0000831.
* L-Histidine => Hercynine. L-Histidine + 3 S-Adenosyl-L-methionine + H+ <=> Hercynine + 3 S-Adenosyl-L-homocysteine (R01169, EC 2.1.1.44). Catalysed by L-histidine Nalpha-methyltransferase / hercynylcysteine S-oxide synthase: EKO05_0009390.
* trans,trans-Farnesyl diphosphate <=> ditrans,polycis-Polyprenyl diphosphate. trans,trans-Farnesyl diphosphate + n Isopentenyl diphosphate <=> ditrans,polycis-Polyprenyl diphosphate + n Diphosphate (R05556, EC 2.5.1.87). Catalysed by ditrans,polycis-polyprenyl diphosphate synthase: EKO05_0005802; dehydrodolichyl diphosphate syntase complex subunit NUS1: EKO05_0002283.
* trans,trans-Farnesyl diphosphate <=> all-trans-Hexaprenyl diphosphate. trans,trans-Farnesyl diphosphate + 3 Isopentenyl diphosphate <=> all-trans-Hexaprenyl diphosphate + 3 Diphosphate (R09245, EC 2.5.1.83). Catalysed by hexaprenyl diphosphate synthase: EKO05_0000542.
* trans,trans-Farnesyl diphosphate <=> S-Farnesyl protein. trans,trans-Farnesyl diphosphate + Protein-cysteine <=> S-Farnesyl protein + Diphosphate (R09844, EC 2.5.1.58). Catalysed by protein farnesyltransferase subunit beta: EKO05_0005910; protein farnesyltransferase/geranylgeranyltransferase type-1 subunit alpha: EKO05_0008218.
* S-Farnesyl protein <=> Protein C-terminal S-farnesyl-L-cysteine. S-Farnesyl protein + H2O <=> Protein C-terminal S-farnesyl-L-cysteine + Peptide (R09845, EC 3.4.24.84). Catalysed by STE24 endopeptidase: EKO05_0008166; intramembrane prenyl-peptidase: EKO05_0008625.
* Protein C-terminal S-farnesyl-L-cysteine <=> Protein C-terminal S-farnesyl-L-cysteine methyl ester. S-Adenosyl-L-methionine + Protein C-terminal S-farnesyl-L-cysteine <=> S-Adenosyl-L-homocysteine + Protein C-terminal S-farnesyl-L-cysteine methyl ester (R04496, EC 2.1.1.100). Catalysed by protein-S-isoprenylcysteine O-methyltransferase: EKO05_0011527.
* Farnesylcysteine <=> 2-trans,6-trans-Farnesal. Farnesylcysteine + Oxygen + H2O <=> 2-trans,6-trans-Farnesal + L-Cysteine + Hydrogen peroxide (R09562, EC 1.8.3.5, 1.8.3.6). Catalysed by prenylcysteine oxidase / farnesylcysteine lyase: EKO05_0009643.
* Lanosterol <=> 4,4-Dimethyl-5alpha-cholesta-8,14,24-trien-3beta-ol. Lanosterol + 6 Reduced ferredoxin + 6 H+ + 3 Oxygen <=> 4,4-Dimethyl-5alpha-cholesta-8,14,24-trien-3beta-ol + Formate + 6 Oxidized ferredoxin + 4 H2O (R12323, EC 1.14.15.36). Catalysed by sterol 14alpha-demethylase: EKO05_0008104.
* Acyl-carrier protein + Malonyl-CoA <=> Malonyl-[acyl-carrier protein]. Malonyl-CoA + Acyl-carrier protein <=> CoA + Malonyl-[acyl-carrier protein] (R01626, EC 2.3.1.39). Catalysed by [acyl-carrier-protein] S-malonyltransferase: EKO05_0007231.
* Acetyl-CoA + Oxaloacetate <=> Citrate. ATP + Citrate + CoA <=> ADP + Orthophosphate + Acetyl-CoA + Oxaloacetate (R00352, EC 2.3.3.8). Catalysed by ATP citrate (pro-S)-lyase: EKO05_0001544, EKO05_0001545.
* Acetyl-CoA <=> Malonyl-CoA. ATP + Acetyl-CoA + HCO3- <=> ADP + Orthophosphate + Malonyl-CoA (R00742, EC 6.4.1.2). Catalysed by acetyl-CoA carboxylase / biotin carboxylase 1: EKO05_0001148.
* Acetaldehyde <=> Acetate. Acetaldehyde + NAD+ + H2O <=> Acetate + NADH + H+ (R00710, EC 1.2.1.3). Catalysed by aldehyde dehydrogenase (NAD+): EKO05_0001639, EKO05_0002845, EKO05_0003369, EKO05_0004335, EKO05_0008438.
* Acetate <=> Acetyl-CoA. ATP + Acetate + CoA <=> AMP + Diphosphate + Acetyl-CoA (R00235, EC 6.2.1.1). Catalysed by acetyl-CoA synthetase: EKO05_0006688.
* Propanoyl-CoA + Acetyl-CoA <=> 2-Methylacetoacetyl-CoA. Propanoyl-CoA + Acetyl-CoA <=> CoA + 2-Methylacetoacetyl-CoA (R00927, EC 2.3.1.16). Catalysed by acetyl-CoA acyltransferase 1: EKO05_0000684, EKO05_0005022, EKO05_0005721, EKO05_0006631.
* cis-beta-D-Glucosyl-2-hydroxycinnamate <=> cis-2-Hydroxycinnamate. cis-beta-D-Glucosyl-2-hydroxycinnamate + H2O <=> cis-2-Hydroxycinnamate + D-Glucose (R04998, EC 3.2.1.21). Catalysed by beta-glucosidase: EKO05_0003631, EKO05_0003883; beta-glucosidase: EKO05_0002169, EKO05_0002231, EKO05_0002588, EKO05_0003457, EKO05_0004214, EKO05_0005367, EKO05_0006286, EKO05_0006346, EKO05_0006710, EKO05_0008211, EKO05_0010983.
* trans-Cinnamate <=> Cinnamoyl-CoA. ATP + trans-Cinnamate + CoA <=> AMP + Diphosphate + Cinnamoyl-CoA (R02255, EC 6.2.1.12). Catalysed by 4-coumarate--CoA ligase: EKO05_0000312, EKO05_0007834.
* Very-long-chain acyl-CoA + Malonyl-CoA <=> Very-long-chain 3-oxoacyl-CoA. Very-long-chain acyl-CoA + Malonyl-CoA <=> Very-long-chain 3-oxoacyl-CoA + CO2 + CoA (R10825, EC 2.3.1.199). Catalysed by fatty acid elongase 3: EKO05_0010072.
* Malonyl-CoA <=> Dodecanoyl-[acyl-carrier protein]. Malonyl-CoA + Acetyl-CoA <=> Dodecanoyl-[acyl-carrier protein] (R11671). Catalysed by 3-oxoacyl-[acyl-carrier protein] reductase: EKO05_0005081, EKO05_0006932, EKO05_0007914, EKO05_0009772; [acyl-carrier-protein] S-malonyltransferase: EKO05_0007231.
* 4-Hydroxybenzoate + all-trans-Nonaprenyl diphosphate <=> 3-Nonaprenyl-4-hydroxybenzoate. all-trans-Nonaprenyl diphosphate + 4-Hydroxybenzoate <=> Diphosphate + 3-Nonaprenyl-4-hydroxybenzoate (R07273, EC 2.5.1.39). Catalysed by 4-hydroxybenzoate polyprenyltransferase: EKO05_0007400.
* Dihydrodemethylsterigmatocystin <=> Dihydrosterigmatocystin. S-Adenosyl-L-methionine + Dihydrodemethylsterigmatocystin <=> S-Adenosyl-L-homocysteine + Dihydrosterigmatocystin (R10403, EC 2.1.1.109). Catalysed by demethylsterigmatocystin 6-O-methyltransferase: EKO05_0004734.
* L-Aspartate <=> Oxaloacetate. L-Aspartate + 2-Oxoglutarate <=> Oxaloacetate + L-Glutamate (R00355, EC 2.6.1.1). Catalysed by aspartate aminotransferase, cytoplasmic: EKO05_0011091; aspartate aminotransferase, mitochondrial: EKO05_0006467.
* Oxaloacetate <=> Phosphoenolpyruvate. ATP + Oxaloacetate <=> ADP + Phosphoenolpyruvate + CO2 (R00341, EC 4.1.1.49). Catalysed by phosphoenolpyruvate carboxykinase (ATP): EKO05_0006070.
* Pyruvate <=> Phosphoenolpyruvate. ATP + Pyruvate <=> ADP + Phosphoenolpyruvate (R00200, EC 2.7.1.40). Catalysed by pyruvate kinase: EKO05_0004023.
* Pyruvate <=> Acetyl-CoA. Pyruvate + CoA + NAD+ <=> Acetyl-CoA + CO2 + NADH + H+ (R00209, EC 1.2.1.104). Catalysed by pyruvate dehydrogenase E1 component subunit alpha: EKO05_0011442; pyruvate dehydrogenase E1 component subunit beta: EKO05_0005086; dihydrolipoyl dehydrogenase: EKO05_0000214; pyruvate dehydrogenase E2 component (dihydrolipoyllysine-residue acetyltransferase): EKO05_0000901.
* Caffeate <=> Caffeoyl-CoA. ATP + Caffeate + CoA <=> AMP + Diphosphate + Caffeoyl-CoA (R01943, EC 6.2.1.12). Catalysed by 4-coumarate--CoA ligase: EKO05_0000312, EKO05_0007834.
* Ferulate <=> Feruloyl-CoA. ATP + Ferulate + CoA <=> AMP + Diphosphate + Feruloyl-CoA (R02194, EC 6.2.1.12). Catalysed by 4-coumarate--CoA ligase: EKO05_0000312, EKO05_0007834.
* Sinapyl alcohol <=> Syringyl lignin (R03919, EC 1.11.1.21). Catalysed by catalase-peroxidase: EKO05_0011424.
* Sinapate <=> Sinapoyl-CoA. ATP + Sinapate + CoA <=> AMP + Diphosphate + Sinapoyl-CoA (R02221, EC 6.2.1.12). Catalysed by 4-coumarate--CoA ligase: EKO05_0000312, EKO05_0007834.
* 5-Hydroxyferulic acid <=> 5-Hydroxyferuloyl-CoA. 5-Hydroxyferulic acid + CoA + ATP <=> 5-Hydroxyferuloyl-CoA + AMP + Diphosphate (R06583, EC 6.2.1.12). Catalysed by 4-coumarate--CoA ligase: EKO05_0000312, EKO05_0007834.
* 3,4-Dihydroxy-L-phenylalanine <=> Dopamine. 3,4-Dihydroxy-L-phenylalanine <=> Dopamine + CO2 (R02080, EC 4.1.1.28). Catalysed by aromatic-L-amino-acid/L-tryptophan decarboxylase: EKO05_0007650.
* Dopamine <=> 3,4-Dihydroxyphenylacetaldehyde. Dopamine + H2O + Oxygen <=> 3,4-Dihydroxyphenylacetaldehyde + Ammonia + Hydrogen peroxide (R04300, EC 1.4.3.21). Catalysed by primary-amine oxidase: EKO05_0000121, EKO05_0002802, EKO05_0002829.
* L-Tyrosine <=> 3-(4-Hydroxyphenyl)pyruvate. L-Tyrosine + H2O + Oxygen <=> 3-(4-Hydroxyphenyl)pyruvate + Ammonia + Hydrogen peroxide (R00729, EC 1.4.3.2). Catalysed by L-amino-acid oxidase: EKO05_0010709.
* L-Tyrosine <=> 3,4-Dihydroxy-L-phenylalanine. L-Tyrosine + Oxygen <=> 3,4-Dihydroxy-L-phenylalanine + H2O (R00731, EC 1.14.18.1). Catalysed by tyrosinase: EKO05_0000579, EKO05_0000924, EKO05_0001895, EKO05_0003178, EKO05_0004493, EKO05_0005564, EKO05_0005591, EKO05_0005755, EKO05_0007990, EKO05_0009017, EKO05_0009804, EKO05_0010128, EKO05_0010571, EKO05_0010776.
* L-Tyrosine <=> 3-(4-Hydroxyphenyl)pyruvate. L-Tyrosine + 2-Oxoglutarate <=> 3-(4-Hydroxyphenyl)pyruvate + L-Glutamate (R00734, EC 2.6.1.1, 2.6.1.5, 2.6.1.57, 2.6.1.9). Catalysed by histidinol-phosphate aminotransferase: EKO05_0005660; aromatic amino acid aminotransferase I / 2-aminoadipate transaminase: EKO05_0002155; aspartate aminotransferase, cytoplasmic: EKO05_0011091; aspartate aminotransferase, mitochondrial: EKO05_0006467.
* L-Tyrosine <=> Tyramine. L-Tyrosine <=> Tyramine + CO2 (R00736, EC 4.1.1.28). Catalysed by aromatic-L-amino-acid/L-tryptophan decarboxylase: EKO05_0007650.
* Tyramine <=> Dopamine. Tyramine + Oxygen + NADH + H+ <=> Dopamine + NAD+ + H2O (R02383, EC 1.14.18.1). Catalysed by tyrosinase: EKO05_0000579, EKO05_0000924, EKO05_0001895, EKO05_0003178, EKO05_0004493, EKO05_0005564, EKO05_0005591, EKO05_0005755, EKO05_0007990, EKO05_0009017, EKO05_0009804, EKO05_0010128, EKO05_0010571, EKO05_0010776.
* Coniferyl alcohol <=> Guaiacyl lignin (R02596, EC 1.11.1.21). Catalysed by catalase-peroxidase: EKO05_0011424.
* 4-Coumaryl alcohol <=> p-Hydroxyphenyl lignin (R04007, EC 1.11.1.21). Catalysed by catalase-peroxidase: EKO05_0011424.
* Geranylgeranyl diphosphate <=> all-trans-Hexaprenyl diphosphate. Geranylgeranyl diphosphate + 2 Isopentenyl diphosphate <=> all-trans-Hexaprenyl diphosphate + 2 Diphosphate (R09246, EC 2.5.1.82). Catalysed by hexaprenyl diphosphate synthase: EKO05_0000542.
* Dimethylallyl diphosphate <=> tRNA containing 6-isopentenyladenosine. Dimethylallyl diphosphate + tRNA adenine <=> Diphosphate + tRNA containing 6-isopentenyladenosine (R01122, EC 2.5.1.75). Catalysed by tRNA dimethylallyltransferase: EKO05_0007649.
* Menaquinone <=> Menaquinol. Menaquinone + H+ + NADH <=> Menaquinol + NAD+ (R02964, EC 1.6.5.2). Catalysed by NAD(P)H dehydrogenase (quinone): EKO05_0002159.
* Phylloquinol <=> Phylloquinone. Phylloquinone + NADH + H+ <=> Phylloquinol + NAD+ (R03816, EC 1.6.5.2). Catalysed by NAD(P)H dehydrogenase (quinone): EKO05_0002159.
* L-Glutamate <=> 2-Oxoglutarate. 2 L-Glutamate + NAD+ <=> L-Glutamine + 2-Oxoglutarate + NADH + H+ (R00093, EC 1.4.1.14). Catalysed by glutamate synthase (NADH): EKO05_0008651.
* 2-Oxoglutarate <=> (R)-2-Hydroxybutane-1,2,4-tricarboxylate. Acetyl-CoA + H2O + 2-Oxoglutarate <=> (R)-2-Hydroxybutane-1,2,4-tricarboxylate + CoA (R00271, EC 2.3.3.14). Catalysed by homocitrate synthase: EKO05_0009236.
* (R)-2-Hydroxybutane-1,2,4-tricarboxylate <=> (Z)-But-1-ene-1,2,4-tricarboxylate. (R)-2-Hydroxybutane-1,2,4-tricarboxylate <=> (Z)-But-1-ene-1,2,4-tricarboxylate + H2O (R03444, EC 4.2.1.-). Catalysed by homoaconitase: EKO05_0007500.
* 2-Oxoglutarate <=> Succinyl-CoA. 2-Oxoglutarate + CoA + NAD+ <=> Succinyl-CoA + CO2 + NADH + H+ (R08549, EC 1.2.1.105). Catalysed by 2-oxoglutarate dehydrogenase E1 component: EKO05_0005969; dihydrolipoyl dehydrogenase: EKO05_0000214; 2-oxoglutarate dehydrogenase E2 component (dihydrolipoamide succinyltransferase): EKO05_0009739.
* L-Glutamate <=> L-Glutamyl 5-phosphate. ATP + L-Glutamate <=> ADP + L-Glutamyl 5-phosphate (R00239, EC 2.7.2.11). Catalysed by glutamate 5-kinase: EKO05_0010986.
* L-Glutamate <=> N-Acetyl-L-glutamate. Acetyl-CoA + L-Glutamate <=> CoA + N-Acetyl-L-glutamate (R00259, EC 2.3.1.1). Catalysed by amino-acid N-acetyltransferase: EKO05_0011082; glutamate N-acetyltransferase / amino-acid N-acetyltransferase: EKO05_0002928.
* N-Acetyl-L-glutamate <=> N-Acetyl-L-glutamate 5-phosphate. ATP + N-Acetyl-L-glutamate <=> ADP + N-Acetyl-L-glutamate 5-phosphate (R02649, EC 2.7.2.8). Catalysed by N-acetyl-gamma-glutamyl-phosphate reductase / acetylglutamate kinase: EKO05_0006556.
* Uroporphyrinogen I <=> Coproporphyrinogen I. Uroporphyrinogen I <=> Coproporphyrinogen I + 4 CO2 (R04972, EC 4.1.1.37). Catalysed by uroporphyrinogen decarboxylase: EKO05_0002409.
* Coproporphyrinogen III <=> Coproporphyrin III. Coproporphyrinogen III + 3 Oxygen <=> Coproporphyrin III + 3 Hydrogen peroxide (R04178, EC 1.3.3.15). Catalysed by protoporphyrinogen/coproporphyrinogen III oxidase: EKO05_0001115.
* Heme <=> Heme O. Heme + H2O + trans,trans-Farnesyl diphosphate <=> Heme O + Diphosphate (R07411, EC 2.5.1.141). Catalysed by heme o synthase: EKO05_0004026.
* Heme O <=> Heme A. Heme O + H2O + 2 Acceptor <=> Heme A + 2 Reduced acceptor (R07412, EC 1.17.99.9). Catalysed by heme a synthase: EKO05_0010625.
* 3-Phospho-D-glycerate <=> 3-Phospho-D-glyceroyl phosphate. ATP + 3-Phospho-D-glycerate <=> ADP + 3-Phospho-D-glyceroyl phosphate (R01512, EC 2.7.2.3). Catalysed by phosphoglycerate kinase: EKO05_0001715.
* 3-Phospho-D-glycerate <=> 3-Phosphonooxypyruvate. 3-Phospho-D-glycerate + NAD+ <=> 3-Phosphonooxypyruvate + NADH + H+ (R01513, EC 1.1.1.95). Catalysed by D-3-phosphoglycerate dehydrogenase / 2-oxoglutarate reductase: EKO05_0002779, EKO05_0010636.
* L-Serine <=> Pyruvate. L-Serine <=> Pyruvate + Ammonia (R00220, EC 4.3.1.17, 4.3.1.19). Catalysed by threonine dehydratase: EKO05_0003407, EKO05_0003969; L-serine/L-threonine ammonia-lyase: EKO05_0006084, EKO05_0008219.
* L-Serine <=> O-Phospho-L-serine. O-Phospho-L-serine + H2O <=> L-Serine + Orthophosphate (R00582, EC 3.1.3.3). Catalysed by phosphoserine phosphatase: EKO05_0003329.
* O-Phospho-L-serine <=> 3-Phosphonooxypyruvate. O-Phospho-L-serine + 2-Oxoglutarate <=> 3-Phosphonooxypyruvate + L-Glutamate (R04173, EC 2.6.1.52). Catalysed by phosphoserine aminotransferase: EKO05_0008658.
* L-Serine <=> L-Cysteine. L-Serine + Hydrogen sulfide <=> L-Cysteine + H2O (R00891, EC 4.2.1.22). Catalysed by cystathionine beta-synthase: EKO05_0011018.
* L-Serine <=> L-Cystathionine. L-Serine + L-Homocysteine <=> L-Cystathionine + H2O (R01290, EC 4.2.1.22). Catalysed by cystathionine beta-synthase: EKO05_0011018.
* L-Cystathionine <=> L-Cysteine. L-Cystathionine + H2O <=> L-Cysteine + Ammonia + 2-Oxobutanoate (R01001, EC 4.4.1.1). Catalysed by cystathionine gamma-lyase: EKO05_0002371.
* L-Cystathionine <=> L-Homocysteine. L-Cystathionine + H2O <=> L-Homocysteine + Ammonia + Pyruvate (R01286, EC 4.4.1.13). Catalysed by cysteine-S-conjugate beta-lyase: EKO05_0010979.
* 2-Oxo-5-methylthiopentanoic acid <=> Homomethionine. 2-Oxo-5-methylthiopentanoic acid + L-Amino acid <=> Homomethionine + 2-Oxo acid (R08622, EC 2.6.1.-). Catalysed by branched-chain amino acid aminotransferase: EKO05_0001478, EKO05_0007348, EKO05_0008407.
* L-Homocysteine <=> L-Methionine. 5-Methyltetrahydropteroyltri-L-glutamate + L-Homocysteine <=> Tetrahydropteroyltri-L-glutamate + L-Methionine (R04405, EC 2.1.1.14). Catalysed by 5-methyltetrahydropteroyltriglutamate--homocysteine methyltransferase: EKO05_0007350.
* L-Homocysteine <=> L-Methionine. S-Methyl-L-methionine + L-Homocysteine <=> 2 L-Methionine (R11063, EC 2.1.1.10). Catalysed by homocysteine S-methyltransferase: EKO05_0009566.
* D-Glycerate <=> 2-Phospho-D-glycerate. D-Glycerate + ATP <=> 2-Phospho-D-glycerate + ADP (R08572, EC 2.7.1.165). Catalysed by glycerate 2-kinase: EKO05_0008832.
* 2-Phospho-D-glycerate <=> Phosphoenolpyruvate. 2-Phospho-D-glycerate <=> Phosphoenolpyruvate + H2O (R00658, EC 4.2.1.11). Catalysed by enolase 1/2/3: EKO05_0008267.
* 2-Phospho-D-glycerate <=> 3-Phospho-D-glycerate (R01518, EC 5.4.2.12). Catalysed by 2,3-bisphosphoglycerate-independent phosphoglycerate mutase: EKO05_0009553.
* Ammonia <=> L-Glutamine. L-Glutamine + H2O <=> L-Glutamate + Ammonia (R00256, EC 6.3.5.5). Catalysed by carbamoyl-phosphate synthase large subunit: EKO05_0002133; carbamoyl-phosphate synthase small subunit: EKO05_0011465.
* L-Proline <=> (S)-1-Pyrroline-5-carboxylate. L-Proline + NAD+ <=> (S)-1-Pyrroline-5-carboxylate + NADH + H+ (R01248, EC 1.5.1.2). Catalysed by pyrroline-5-carboxylate reductase: EKO05_0006587, EKO05_0011309.
* L-Proline <=> (S)-1-Pyrroline-5-carboxylate. L-Proline + NADP+ <=> (S)-1-Pyrroline-5-carboxylate + NADPH + H+ (R01251, EC 1.5.1.2). Catalysed by pyrroline-5-carboxylate reductase: EKO05_0006587, EKO05_0011309.
* ATP + Glycerol <=> ADP + sn-Glycerol 3-phosphate (R00847, EC 2.7.1.30). Catalysed by glycerol kinase: EKO05_0005664.
* Links sn-Glycerol 3-phosphate and Glycerol. sn-Glycerol 3-phosphate + H2O <=> Glycerol + Orthophosphate (R00841, EC 3.1.3.21). Catalysed by glycerol-1-phosphatase: EKO05_0001569.
* ATP + Glycerone <=> ADP + Glycerone phosphate (R01011, EC 2.7.1.29). Catalysed by triose/dihydroxyacetone kinase / FAD-AMP lyase (cyclizing): EKO05_0005282, EKO05_0007737.
* ADP <=> ATP. ATP + H2O <=> ADP + Orthophosphate (R00086, EC 3.6.1.5). Catalysed by Golgi apyrase: EKO05_0009043.
* Links 1-Acylglycerol and Glycerol. 1-Acylglycerol + H2O <=> Glycerol + Fatty acid (R01351, EC 3.1.1.23). Catalysed by acylglycerol lipase: EKO05_0003769, EKO05_0004540; acylglycerol lipase: EKO05_0008514.
* Links D-Glyceraldehyde and D-Glycerate. D-Glyceraldehyde + NAD+ + H2O <=> D-Glycerate + NADH + H+ (R01752, EC 1.2.1.3). Catalysed by aldehyde dehydrogenase (NAD+): EKO05_0001639, EKO05_0002845, EKO05_0003369, EKO05_0004335, EKO05_0008438.
* Links Triacylglycerol and 1,2-Diacyl-sn-glycerol. Triacylglycerol + H2O <=> 1,2-Diacyl-sn-glycerol + Fatty acid (R02250, EC 3.1.1.3). Catalysed by triacylglycerol lipase: EKO05_0003866; TAG lipase / steryl ester hydrolase / phospholipase A2 / LPA acyltransferase: EKO05_0004301; TAG lipase / lysophosphatidylethanolamine acyltransferase: EKO05_0001677; lipase ATG15: EKO05_0000089, EKO05_0004769.
* 1,2-Diacyl-sn-glycerol <=> Phosphatidate. Phosphatidate + H2O <=> 1,2-Diacyl-sn-glycerol + Orthophosphate (R02239, EC 3.1.3.4). Catalysed by phosphatidate phosphatase LPIN: EKO05_0003773; diacylglycerol diphosphate phosphatase / phosphatidate phosphatase: EKO05_0003061, EKO05_0004226.
* CDP-diacylglycerol <=> Phosphatidylserine. CDP-diacylglycerol + L-Serine <=> CMP + Phosphatidylserine (R01800, EC 2.7.8.8). Catalysed by CDP-diacylglycerol---serine O-phosphatidyltransferase: EKO05_0009614.
* Phosphatidylserine <=> Phosphatidylethanolamine. Phosphatidylserine <=> Phosphatidylethanolamine + CO2 (R02055, EC 4.1.1.65). Catalysed by phosphatidylserine decarboxylase: EKO05_0004148, EKO05_0005494, EKO05_0006881.
* Phosphatidylethanolamine <=> Phosphatidate. Phosphatidylethanolamine + H2O <=> Ethanolamine + Phosphatidate (R02051, EC 3.1.4.4). Catalysed by phospholipase D1/2: EKO05_0000952, EKO05_0007757, EKO05_0010423.
* Phosphatidate <=> CDP-diacylglycerol. CTP + Phosphatidate <=> Diphosphate + CDP-diacylglycerol (R01799, EC 2.7.7.41). Catalysed by phosphatidate cytidylyltransferase: EKO05_0000668.
* Phosphatidylcholine <=> Phosphatidate. Phosphatidylcholine + H2O <=> Phosphatidate + Choline (R01310, EC 3.1.4.4). Catalysed by phospholipase D1/2: EKO05_0000952, EKO05_0007757, EKO05_0010423.
* Phosphatidate <=> 1-Acyl-sn-glycerol 3-phosphate. Phosphatidate + CoA <=> 1-Acyl-sn-glycerol 3-phosphate + Acyl-CoA (R02241, EC 2.3.1.51). Catalysed by lysophosphatidate acyltransferase: EKO05_0000049; lysophospholipid acyltransferase: EKO05_0002739; TAG lipase / steryl ester hydrolase / phospholipase A2 / LPA acyltransferase: EKO05_0004301; 1-acylglycerol-3-phosphate O-acyltransferase: EKO05_0011473.
* Links 1,2-Diacyl-sn-glycerol and Triacylglycerol. Phospholipid + 1,2-Diacyl-sn-glycerol <=> Lysophospholipid + Triacylglycerol (R05333, EC 2.3.1.158). Catalysed by phospholipid:diacylglycerol acyltransferase: EKO05_0000339.
* Links Triacylglycerol and 1,2-Diacyl-sn-glycerol. Triacylglycerol + CoA <=> 1,2-Diacyl-sn-glycerol + Acyl-CoA (R02251, EC 2.3.1.20). Catalysed by diacylglycerol O-acyltransferase 1: EKO05_0011250.
* 1,2-Diacyl-sn-glycerol <=> Phosphatidate. CTP + 1,2-Diacyl-sn-glycerol <=> CDP + Phosphatidate (R09944, EC 2.7.1.174). Catalysed by diacylglycerol kinase (CTP): EKO05_0005731.
* Phosphatidylcholine <=> (9Z,12Z,15Z)-Octadecatrienoic acid. Phosphatidylcholine + H2O <=> 1-Acyl-sn-glycero-3-phosphocholine + (9Z,12Z,15Z)-Octadecatrienoic acid (R07859, EC 3.1.1.4). Catalysed by TAG lipase / steryl ester hydrolase / phospholipase A2 / LPA acyltransferase: EKO05_0004301; cytosolic phospholipase A2: EKO05_0000910.
* Phosphatidylethanolamine <=> Phosphatidyl-N-methylethanolamine. S-Adenosyl-L-methionine + Phosphatidylethanolamine <=> S-Adenosyl-L-homocysteine + Phosphatidyl-N-methylethanolamine (R02056, EC 2.1.1.17). Catalysed by phosphatidylethanolamine/phosphatidyl-N-methylethanolamine N-methyltransferase: EKO05_0001460; phosphatidylethanolamine N-methyltransferase: EKO05_0009392.
* Phosphatidyl-N-methylethanolamine <=> Phosphatidyl-N-dimethylethanolamine. S-Adenosyl-L-methionine + Phosphatidyl-N-methylethanolamine <=> S-Adenosyl-L-homocysteine + Phosphatidyl-N-dimethylethanolamine (R03424, EC 2.1.1.71). Catalysed by phosphatidylethanolamine/phosphatidyl-N-methylethanolamine N-methyltransferase: EKO05_0001460.
* Phosphatidyl-N-dimethylethanolamine <=> Phosphatidylcholine. S-Adenosyl-L-methionine + Phosphatidyl-N-dimethylethanolamine <=> S-Adenosyl-L-homocysteine + Phosphatidylcholine (R01320, EC 2.1.1.71). Catalysed by phosphatidylethanolamine/phosphatidyl-N-methylethanolamine N-methyltransferase: EKO05_0001460.
* Phosphatidylethanolamine <=> 1,2-Diacyl-sn-glycerol. CDP-ethanolamine + 1,2-Diacyl-sn-glycerol <=> CMP + Phosphatidylethanolamine (R02057, EC 2.7.8.1). Catalysed by ethanolaminephosphotransferase: EKO05_0002072, EKO05_0004463.
* ADP <=> ATP. ATP + NDP <=> ADP + Nucleoside triphosphate (R00331, EC 2.7.4.6). Catalysed by nucleoside-diphosphate kinase: EKO05_0010141.
* L-Ornithine <=> L-Glutamate 5-semialdehyde. L-Ornithine + 2-Oxoglutarate <=> L-Glutamate 5-semialdehyde + L-Glutamate (R00667, EC 2.6.1.13). Catalysed by ornithine--oxo-acid transaminase: EKO05_0008359.
* L-Glutamate 5-semialdehyde <=> L-Glutamyl 5-phosphate. L-Glutamate 5-semialdehyde + Orthophosphate + NADP+ <=> L-Glutamyl 5-phosphate + NADPH + H+ (R03313, EC 1.2.1.41). Catalysed by glutamate-5-semialdehyde dehydrogenase: EKO05_0000237.
* N-Acetyl-L-glutamate 5-semialdehyde <=> N-Acetyl-L-glutamate 5-phosphate. N-Acetyl-L-glutamate 5-semialdehyde + Orthophosphate + NADP+ <=> N-Acetyl-L-glutamate 5-phosphate + NADPH + H+ (R03443, EC 1.2.1.38). Catalysed by N-acetyl-gamma-glutamyl-phosphate reductase / acetylglutamate kinase: EKO05_0006556.
* L-Ornithine <=> Putrescine. L-Ornithine <=> Putrescine + CO2 (R00670, EC 4.1.1.17). Catalysed by ornithine decarboxylase: EKO05_0008352.
* N-Methylputrescine <=> 1-Methylpyrrolinium. N-Methylputrescine + Oxygen + H+ <=> 1-Methylpyrrolinium + Hydrogen peroxide + Ammonia (R04027, EC 1.4.3.21). Catalysed by primary-amine oxidase: EKO05_0000121, EKO05_0002802, EKO05_0002829.
* S-Adenosylmethioninamine + Putrescine <=> Spermidine. S-Adenosylmethioninamine + Putrescine <=> 5'-Methylthioadenosine + Spermidine (R01920, EC 2.5.1.16). Catalysed by spermidine synthase: EKO05_0007871.
* sn-Glycerol 3-phosphate <=> Glycerone phosphate. sn-Glycerol 3-phosphate + NAD+ <=> Glycerone phosphate + NADH + H+ (R00842, EC 1.1.1.8). Catalysed by glycerol-3-phosphate dehydrogenase (NAD+): EKO05_0008304.
